Organism: Homo sapiens
Category: Metabolite Pathway / Metabolic

## Summary
A triglyceride (TG, triacylglycerol, TAG, or triacylglyceride) is an ester derived from glycerol and three fatty acids. Triglycerides are the main constituents of body fat in humans and other animals, as well as vegetable fat. They are also present in the blood to enable the bidirectional transference of adipose fat and blood glucose from the liver, and are a major component of human skin oils. (Wikipedia) De novo biosynthesis of triglycerides is also known as the phosphatidic acid pathway, and it is mainly associated with the liver and adipose tissue. All membrane-localized enzymes are coloured dark green in the image. First, dihydroxyacetone phosphate (or glycerone phosphate) from glycolysis is used by the cytosolic enzyme glycerol-3-phosphate dehydrogenase [NAD(+)] to synthesize sn-glycerol 3-phosphate. Second, the mitochondrial outer membrane enzyme glycerol-3-phosphate acyltransferase esterifies an acyl-group to the sn-1 position of sn-glycerol 3-phosphate to form 1-acyl-sn-glycerol 3-phosphate (lysophosphatidic acid or LPA). The next three steps are localized to the endoplasmic reticulum membrane. The enzyme 1-acyl-sn-glycerol-3-phosphate acyltransferase converts LPA into phosphatidic acid (1,2-diacyl-sn-glycerol 3-phosphate) by esterifying an acyl-group to the sn-2 position of the glycerol backbone. Next, magnesium-dependent phosphatidate phosphatase catalyzes the conversion of phosphatidic acid into diacylglycerol. Last, the enzyme diacylglycerol O-acyltransferase synthesizes triacylglycerol from diacylglycerol and a fatty acyl-CoA.

## Steps
1. NADH + Dihydroxyacetone phosphate + Hydrogen Ion => NAD + Glycerol 3-phosphate; catalysed by Glycerol-3-phosphate dehydrogenase [NAD(+)], cytoplasmic (GPD1)
2. Gondoyl-CoA + Glycerol 3-phosphate => Coenzyme A + LPA(20:1(11Z)/0:0); catalysed by Glycerol-3-phosphate acyltransferase 1, mitochondrial (GPAM)
3. LPA(20:1(11Z)/0:0) + Pentadecanoyl-CoA => Coenzyme A + PA(20:1(11Z)/15:0); catalysed by 1-acyl-sn-glycerol-3-phosphate acyltransferase alpha (AGPAT1)
4. Water + PA(20:1(11Z)/15:0) => Phosphate + DG(20:1(11Z)/15:0/0:0); catalysed by Phosphatidate phosphatase LPIN1 (LPIN1)
5. Docosadienoyl-CoA + DG(20:1(11Z)/15:0/0:0) => Coenzyme A + TG(20:1(11Z)/15:0/22:2(13Z,16Z)); catalysed by Diacylglycerol O-acyltransferase 1 (DGAT1)

## Linked pathways
Glycolysis via Dihydroxyacetone phosphate

## Proteins
Glycerol-3-phosphate acyltransferase 1, mitochondrial (GPAM, Q9HCL2); Glycerol-3-phosphate dehydrogenase [NAD(+)], cytoplasmic (GPD1, P21695); 1-acyl-sn-glycerol-3-phosphate acyltransferase alpha (AGPAT1, Q99943); Diacylglycerol O-acyltransferase 1 (DGAT1, O75907); Phosphatidate phosphatase LPIN1 (LPIN1, Q14693)

## Metabolites
Coenzyme A; DG(20:1(11Z)/15:0/0:0); Dihydroxyacetone phosphate; Docosadienoyl-CoA; Glycerol 3-phosphate; Gondoyl-CoA; Hydrogen Ion; LPA(20:1(11Z)/0:0); NAD; NADH; PA(20:1(11Z)/15:0); Pentadecanoyl-CoA; Phosphate; TG(20:1(11Z)/15:0/22:2(13Z,16Z)); Water

## References
PMID 18238778, PMID 21873652, PMID 16214399, PMID 8944226, PMID 24549054, PMID 7772607, PMID 14702039, PMID 17974005

Pathway: De Novo Triacylglycerol Biosynthesis TG(20:1(11Z)/15:0/22:2(13Z,16Z)) (SMP0022589, PW023464)